Urea cycle in Escherichia coli MS 196 1
Subsystem of AGORA2 Escherichia coli MS 196 1, a genome-scale metabolic model of Escherichia coli MS 196 1, version 2.01. It holds 8 reactions and 17 genes.

reaction | equation | compartment | EC | gene rule | PMID
N-acetylglutamate synthase | Acetyl-CoA + L-glutamate -> N-acetyl-L-glutamate(2-) + Coenzyme A + proton | cytosol | 2.3.1.1 | 749548.3.2853_1.peg | -
Acetylornithine deacetylase, reversible | N(2)-acetyl-L-ornithine + Water <-> Acetate + Ornithine | cytosol | 3.5.1.14, 3.5.1.16 | 749548.3.1557.peg or 749548.3.1675.peg or 749548.3.3046.peg or 749548.3.993_10.peg | -
Glycine Amidinotransferase, Cytosolic | L-arginine + Glycine <-> guanidinoacetic acid + Ornithine | cytosol | 2.1.4.1 | HMPREF9551_RS09760 or HMPREF9551_RS14445 or HMPREF9551_RS13350 or HMPREF9551_RS14925 or WP_001003706.1 | -
ornithine carbamoyltransferase | Carbamoyl phosphate + Ornithine <-> L-citrulline + proton + hydrogenphosphate | cytosol | 2.1.3.3 | 749548.3.3658_21.peg | -
Ornithine Decarboxylase | proton + Ornithine -> Carbon dioxide + Putrescine | cytosol | 4.1.1.17 | (HMPREF9551_RS07515 or WP_000839808.1) or (HMPREF9551_RS11270 or WP_001120711.1) | -
Spermidine Synthase | S-Adenosylmethioninamine + Putrescine -> 5-Methylthioadenosine + proton + Spermidine | cytosol | 2.5.1.16 | HMPREF9551_RS04980 | -
N-acetyl-g-glutamyl-phosphate reductase | 2-acetamido-5-oxopentanoate + Nicotinamide adenine dinucleotide phosphate + hydrogenphosphate <-> N-acetyl-L-gamma-glutamyl phosphate(3-) + proton + Nicotinamide adenine dinucleotide phosphate - reduced | cytosol | 1.2.1.38 | 749548.3.2112.peg | -
L-Glutamate 5-Semialdehyde Dehydratase (Spontaneous) | L-Glutamate 5-semialdehyde -> 1-Pyrroline-5-carboxylate + Water + proton | cytosol | - | - | -